CoA synthesis in Bifidobacterium longum subsp. infantis
Subsystem of Bifidobacterium longum infantis ATCC 15697 (SysBioengLab/iLR578), a genome-scale metabolic model of Bifidobacterium longum subsp. infantis. It holds 10 reactions and 6 genes.

reaction | equation | compartment | EC | gene rule | PMID
ACPS1: acyl-carrier protein synthase | apoprotein + CoA -> acyl carrier protein + H+ + adenosine 3,5-bismonophosphate(4-) | cytoplasm | 2.7.8.7 | - | -
MOHMT: 3-methyl-2-oxobutanoate hydroxymethyltransferase | 3-methyl-2-oxobutanoate + H2O + 5,10-Methylenetetrahydrofolate -> 2-Dehydropantoate + 5,6,7,8-Tetrahydrofolate | cytoplasm | 2.1.2.11 | - | -
DPRr: 2 dehydropantoate 2 reductase | 2-Dehydropantoate + H+ + NADPH <-> NADP+ + (R)-Pantoate | cytoplasm | 1.1.1.169 | Blon_0131 and Blon_0136 | -
PANTS: pantothenate synthase | beta-alanine + ATP + (R)-Pantoate -> AMP + H+ + (R)-Pantothenate + Diphosphate | cytoplasm | 6.3.2.1 | - | -
PNTK: Pantothenate Kinase | ATP + (R)-Pantothenate -> D-4-Phosphopantothenate + ADP + H+ | cytoplasm | 2.7.1.33 | Blon_2014 | -
PPNCL3: Phosphopantothenate-Cysteine Ligase | D-4-Phosphopantothenate + ATP + L-cysteine -> N-((R)-4-Phosphopantothenoyl)-L-cysteine + AMP + H+ + Diphosphate | cytoplasm | 6.3.2.-, 6.3.2.5 | Blon_2013 | -
PPCDC: Phosphopantothenoylcysteine Decarboxylase | N-((R)-4-Phosphopantothenoyl)-L-cysteine + H+ -> CO2 + Pantetheine 4-phosphate | cytoplasm | 4.1.1.36 | Blon_2013 | -
PTPAT: Phosphopantetheine Adenylyltransferase (Ec 2.7.7.3) | ATP + H+ + Pantetheine 4-phosphate -> Dephospho-CoA + Diphosphate | cytoplasm | - | Blon_0404 | -
DPCOAK: Dephospho Coenzyme A Kinase | ATP + Dephospho-CoA -> ADP + CoA + H+ | cytoplasm | 2.7.1.24 | Blon_1753 | -
r0671: (R)-4-Phosphopantothenate:L-Cysteine Ligase Ec:6.3.2.5 | D-4-Phosphopantothenate + CTP + L-cysteine -> N-((R)-4-Phosphopantothenoyl)-L-cysteine + CMP + H+ + Diphosphate | cytoplasm | 6.3.2.5 | Blon_2013 | -